Pathway: Biosynthesis of cofactors - Methylophaga pinxianii (part 2 of 2)
KEGG pathway mpin01240
Organism: Methylophaga pinxianii (Prokaryotes > Bacteria > other Gammaproteobacteria > Methylophaga)
The steps and any description are KEGG's general ones. This genome's genes are matched to them by orthology.

## Riboflavin biosynthesis, plants and bacteria, GTP => riboflavin/FMN/FAD (module M00125, partly present)
Step 5: New starting compound: D-Ribulose 5-phosphate => L-3,4-Dihydroxybutan-2-one 4-phosphate. D-Ribulose 5-phosphate <=> L-3,4-Dihydroxybutan-2-one 4-phosphate + Formate (R07281, EC 4.1.99.12). Catalysed by 3,4-dihydroxy 2-butanone 4-phosphate synthase / GTP cyclohydrolase II: ribBA.
Step 6: 5-Amino-6-(1-D-ribitylamino)uracil + L-3,4-Dihydroxybutan-2-one 4-phosphate => 6,7-Dimethyl-8-(D-ribityl)lumazine. 5-Amino-6-(1-D-ribitylamino)uracil + L-3,4-Dihydroxybutan-2-one 4-phosphate <=> 6,7-Dimethyl-8-(D-ribityl)lumazine + 2 H2O + Orthophosphate (R04457, EC 2.5.1.78). Catalysed by 6,7-dimethyl-8-ribityllumazine synthase: ribE (LGT42_013425).
Step 7: 6,7-Dimethyl-8-(D-ribityl)lumazine => Riboflavin. 2 6,7-Dimethyl-8-(D-ribityl)lumazine <=> Riboflavin + 5-Amino-6-(1-D-ribitylamino)uracil (R00066, EC 2.5.1.9). Catalysed by riboflavin synthase: LGT42_007030.
Step 8: Riboflavin => FMN. ATP + Riboflavin <=> ADP + FMN (R00549, EC 2.7.1.26). Catalysed by riboflavin kinase / FMN adenylyltransferase: ribF (LGT42_012535).
Step 9: FMN => FAD. ATP + FMN <=> Diphosphate + FAD (R00161, EC 2.7.7.2). Catalysed by riboflavin kinase / FMN adenylyltransferase: ribF.

## Ubiquinone biosynthesis, prokaryotes, chorismate (+ polyprenyl-PP) => ubiquinol (module M00117, partly present)
Step 1: Chorismate <=> 4-Hydroxybenzoate. Reaction R01302. No gene is listed for this step.
Step 2: 4-Hydroxybenzoate + all-trans-Polyprenyl diphosphate => 4-Hydroxy-3-polyprenylbenzoate. all-trans-Polyprenyl diphosphate + 4-Hydroxybenzoate <=> 4-Hydroxy-3-polyprenylbenzoate + Diphosphate (R05000, EC 2.5.1.39). Catalysed by 4-hydroxybenzoate polyprenyltransferase: ubiA (LGT42_004895).
Step 3: 4-Hydroxy-3-polyprenylbenzoate => 2-Polyprenylphenol. 2-Polyprenylphenol + CO2 <=> 4-Hydroxy-3-polyprenylbenzoate (R04985, EC 4.1.1.98). Catalysed by 4-hydroxy-3-polyprenylbenzoate decarboxylase: ubiD (LGT42_004035); flavin prenyltransferase: LGT42_013850.
Step 4: 2-Polyprenylphenol => 2-Polyprenyl-6-hydroxyphenol. 2-Polyprenylphenol + NADPH + H+ + Oxygen <=> 2-Polyprenyl-6-hydroxyphenol + NADP+ + H2O (R08768, EC 1.14.13.240). Catalysed by 2-polyprenylphenol 6-hydroxylase: LGT42_005420.
Step 5: 2-Polyprenyl-6-hydroxyphenol => 2-Polyprenyl-6-methoxyphenol. 2-Polyprenyl-6-hydroxyphenol + S-Adenosyl-L-methionine <=> 2-Polyprenyl-6-methoxyphenol + S-Adenosyl-L-homocysteine (R08769, EC 2.1.1.222). Catalysed by 2-polyprenyl-6-hydroxyphenyl methylase / 3-demethylubiquinone-9 3-methyltransferase: ubiG (LGT42_013530).
Step 6: 2-Polyprenyl-6-methoxyphenol => 2-Methoxy-6-all-trans-polyprenyl-1,4-benzoquinol. 2-Polyprenyl-6-methoxyphenol + Oxygen <=> 2-Methoxy-6-all-trans-polyprenyl-1,4-benzoquinol + H2O (R12658, EC 1.14.13.-). Catalysed by 2-octaprenyl-6-methoxyphenol hydroxylase: ubiH (LGT42_005425).
Step 7: 2-Methoxy-6-all-trans-polyprenyl-1,4-benzoquinol => 5-Methoxy-2-methyl-3-(all-trans-polyprenyl)benzene-1,4-diol. S-Adenosyl-L-methionine + 2-Methoxy-6-all-trans-polyprenyl-1,4-benzoquinol <=> S-Adenosyl-L-homocysteine + 5-Methoxy-2-methyl-3-(all-trans-polyprenyl)benzene-1,4-diol (R09737, EC 2.1.1.201). Catalysed by demethylmenaquinone methyltransferase / 2-methoxy-6-polyprenyl-1,4-benzoquinol methylase: ubiE (LGT42_013830).
Step 8: 5-Methoxy-2-methyl-3-(all-trans-polyprenyl)benzene-1,4-diol => 3-Demethylubiquinol. 5-Methoxy-2-methyl-3-(all-trans-polyprenyl)benzene-1,4-diol + Reduced acceptor + Oxygen <=> 3-Demethylubiquinol + Acceptor + H2O (R12067, EC 1.14.99.60). Catalysed by 3-demethoxyubiquinol 3-hydroxylase: coq7 (LGT42_006785).
Step 9: 3-Demethylubiquinol => Ubiquinol. S-Adenosyl-L-methionine + 3-Demethylubiquinol <=> S-Adenosyl-L-homocysteine + Ubiquinol (R12657, EC 2.1.1.64). Catalysed by 2-polyprenyl-6-hydroxyphenyl methylase / 3-demethylubiquinone-9 3-methyltransferase: ubiG.

## Tetrahydrofolate biosynthesis, mediated by ribA and trpF, GTP => THF (module M00840, partly present)
Step 1: GTP => 2,5-Diamino-6-(5-phospho-D-ribosylamino)pyrimidin-4(3H)-one. Reaction R00425 (ribBA), as in step 1 of module M00125.
Step 2: 2,5-Diamino-6-(5-phospho-D-ribosylamino)pyrimidin-4(3H)-one => Dihydroneopterin phosphate. Reaction R11072. No gene is listed for this step.
Step 3: Dihydroneopterin phosphate => 7,8-Dihydroneopterin. Reaction R04621. No gene is listed for this step.
Step 4: 7,8-Dihydroneopterin => 6-(Hydroxymethyl)-7,8-dihydropterin. 7,8-Dihydroneopterin <=> Glycolaldehyde + 6-(Hydroxymethyl)-7,8-dihydropterin (R03504, EC 4.1.2.25). Catalysed by 7,8-dihydroneopterin aldolase/epimerase/oxygenase: folB (LGT42_001220).
Step 5: 6-(Hydroxymethyl)-7,8-dihydropterin => 6-Hydroxymethyl-7,8-dihydropterin diphosphate. ATP + 6-(Hydroxymethyl)-7,8-dihydropterin <=> AMP + 6-Hydroxymethyl-7,8-dihydropterin diphosphate (R03503, EC 2.7.6.3). Catalysed by 2-amino-4-hydroxy-6-hydroxymethyldihydropteridine diphosphokinase: folK (LGT42_007055).
Step 6: From the product of step 4: 6-(Hydroxymethyl)-7,8-dihydropterin => Dihydropteroate. 6-(Hydroxymethyl)-7,8-dihydropterin + 4-Aminobenzoate <=> Dihydropteroate + H2O (R03066, EC 2.5.1.15). Catalysed by dihydropteroate synthase: folP (LGT42_005530).
Step 7: From the product of step 5: 6-Hydroxymethyl-7,8-dihydropterin diphosphate => Dihydropteroate. 6-Hydroxymethyl-7,8-dihydropterin diphosphate + 4-Aminobenzoate <=> Diphosphate + Dihydropteroate (R03067, EC 2.5.1.15). Catalysed by dihydropteroate synthase: folP.
Step 8: Dihydropteroate => Dihydrofolate. ATP + Dihydropteroate + L-Glutamate <=> ADP + Orthophosphate + Dihydrofolate (R02237, EC 6.3.2.12, 6.3.2.17). Catalysed by dihydrofolate synthase / folylpolyglutamate synthase: folC (LGT42_007440).
Step 9: Dihydrofolate <=> Tetrahydrofolate. Tetrahydrofolate + NAD+ <=> Dihydrofolate + NADH + H+ (R00936, EC 1.5.1.3). Catalysed by dihydrofolate reductase: folA (LGT42_001460). Alternatively: Tetrahydrofolate + NADP+ <=> Dihydrofolate + NADPH + H+ (R00939, EC 1.5.1.3). Catalysed by dihydrofolate reductase: folA.

## De novo pyrimidine biosynthesis, glutamine (+ PRPP) => UMP (module M00051, partly present)
Step 1: L-Glutamine => Carbamoyl phosphate. 2 ATP + L-Glutamine + HCO3- + H2O <=> 2 ADP + Orthophosphate + L-Glutamate + Carbamoyl phosphate (R00575, EC 6.3.5.5). Catalysed by carbamoyl-phosphate synthase large subunit: carB (LGT42_005505); carbamoyl-phosphate synthase small subunit: carA (LGT42_005500).
Step 2: Carbamoyl phosphate => N-Carbamoyl-L-aspartate. Carbamoyl phosphate + L-Aspartate <=> Orthophosphate + N-Carbamoyl-L-aspartate (R01397, EC 2.1.3.2). Catalysed by aspartate carbamoyltransferase catalytic subunit: LGT42_001600.
Step 3: N-Carbamoyl-L-aspartate => (S)-Dihydroorotate. (S)-Dihydroorotate + H2O <=> N-Carbamoyl-L-aspartate (R01993, EC 3.5.2.3). Catalysed by dihydroorotase: LGT42_001595, pyrC (LGT42_008400).
Step 4: (S)-Dihydroorotate => Orotate. (S)-Dihydroorotate + Quinone <=> Orotate + Hydroquinone (R01868, EC 1.3.5.2). Catalysed by dihydroorotate dehydrogenase: LGT42_000385.
Step 5: Orotate + 5-Phospho-alpha-D-ribose 1-diphosphate => Orotidine 5'-phosphate. Orotidine 5'-phosphate + Diphosphate <=> Orotate + 5-Phospho-alpha-D-ribose 1-diphosphate (R01870, EC 2.4.2.10). Catalysed by orotate phosphoribosyltransferase: pyrE (LGT42_003530).
Step 6: Orotidine 5'-phosphate => UMP. Orotidine 5'-phosphate <=> UMP + CO2 (R00965, EC 4.1.1.23). Catalysed by orotidine-5'-phosphate decarboxylase: pyrF (LGT42_013900).

## Thiamine biosynthesis, prokaryotes, AIR (+ DXP/tyrosine) => TMP/TPP (module M00127, partly present)
Step 1: Sulfur-carrier protein => Adenylyl-[sulfur-carrier protein]. Reaction R07459. No gene is listed for this step.
Step 2: Adenylyl-[sulfur-carrier protein] => Thiocarboxy-[sulfur-carrier protein]. Reaction R07461. No gene is listed for this step.
Step 3: New starting compound: L-Tyrosine => Iminoglycine. Reaction R10246. No gene is listed for this step.
Step 4: 1-Deoxy-D-xylulose 5-phosphate + Iminoglycine + Thiocarboxy-[sulfur-carrier protein] => 2-[(2R,5Z)-2-Carboxy-4-methylthiazol-5(2H)-ylidene]ethyl phosphate. 1-Deoxy-D-xylulose 5-phosphate + Iminoglycine + Thiocarboxy-[sulfur-carrier protein] <=> 2-[(2R,5Z)-2-Carboxy-4-methylthiazol-5(2H)-ylidene]ethyl phosphate + Sulfur-carrier protein + 2 H2O (R10247, EC 2.8.1.10). Catalysed by thiazole synthase: LGT42_008150.
Step 5: 2-[(2R,5Z)-2-Carboxy-4-methylthiazol-5(2H)-ylidene]ethyl phosphate => 2-(2-Carboxy-4-methylthiazol-5-yl)ethyl phosphate. Reaction R09977. No gene is listed for this step.
Step 6: New starting compound: Aminoimidazole ribotide => 4-Amino-2-methyl-5-(phosphooxymethyl)pyrimidine. Aminoimidazole ribotide + S-Adenosyl-L-methionine <=> 4-Amino-2-methyl-5-(phosphooxymethyl)pyrimidine + 5'-Deoxyadenosine + L-Methionine + Formate + CO (R03472, EC 4.1.99.17). Catalysed by phosphomethylpyrimidine synthase: thiC (LGT42_008135).
Step 7: 4-Amino-2-methyl-5-(phosphooxymethyl)pyrimidine => 4-Amino-5-hydroxymethyl-2-methylpyrimidine diphosphate. ATP + 4-Amino-2-methyl-5-(phosphooxymethyl)pyrimidine <=> ADP + 4-Amino-5-hydroxymethyl-2-methylpyrimidine diphosphate (R04509, EC 2.7.4.7). Catalysed by hydroxymethylpyrimidine kinase / phosphomethylpyrimidine kinase / thiamine-phosphate diphosphorylase: thiE (LGT42_008155).
Step 8: 4-Amino-5-hydroxymethyl-2-methylpyrimidine diphosphate + 2-(2-Carboxy-4-methylthiazol-5-yl)ethyl phosphate => Thiamin monophosphate. 4-Amino-5-hydroxymethyl-2-methylpyrimidine diphosphate + 2-(2-Carboxy-4-methylthiazol-5-yl)ethyl phosphate <=> Thiamin monophosphate + Diphosphate + CO2 (R10712, EC 2.5.1.3). Catalysed by hydroxymethylpyrimidine kinase / phosphomethylpyrimidine kinase / thiamine-phosphate diphosphorylase: thiE.
Step 9: Thiamin monophosphate => Thiamin diphosphate. ATP + Thiamin monophosphate <=> ADP + Thiamin diphosphate (R00617, EC 2.7.4.16). Catalysed by thiamine-monophosphate kinase: thiL (LGT42_013415).

## Pantothenate biosynthesis, valine/L-aspartate => pantothenate (module M00119, partly present)
Step 1: L-Valine <=> 3-Methyl-2-oxobutanoic acid. L-Valine + 2-Oxoglutarate <=> 3-Methyl-2-oxobutanoic acid + L-Glutamate (R01214, EC 2.6.1.42). Catalysed by branched-chain amino acid aminotransferase: LGT42_003005.
Step 2: 3-Methyl-2-oxobutanoic acid => 2-Dehydropantoate. 5,10-Methylenetetrahydrofolate + 3-Methyl-2-oxobutanoic acid + H2O <=> Tetrahydrofolate + 2-Dehydropantoate (R01226, EC 2.1.2.11). Catalysed by 3-methyl-2-oxobutanoate hydroxymethyltransferase: panB (LGT42_007065).
Step 3: 2-Dehydropantoate => (R)-Pantoate. Reaction R02472. No gene is listed for this step.
Step 4: New starting compound: L-Aspartate => beta-Alanine. L-Aspartate <=> beta-Alanine + CO2 (R00489, EC 4.1.1.11). Catalysed by aspartate 1-decarboxylase: LGT42_007075.
Step 5: (R)-Pantoate + beta-Alanine => Pantothenate. ATP + (R)-Pantoate + beta-Alanine <=> AMP + Diphosphate + Pantothenate (R02473, EC 6.3.2.1). Catalysed by pantoate--beta-alanine ligase: panC (LGT42_007070).

## Pyridoxal phosphate biosynthesis, erythrose-4P => pyridoxal-P (module M00124, partly present)
Step 1: D-Erythrose 4-phosphate <=> 4-Phospho-D-erythronate. Reaction R01825. No gene is listed for this step.
Step 2: 4-Phospho-D-erythronate <=> 2-Oxo-3-hydroxy-4-phosphobutanoate. Reaction R04210. No gene is listed for this step.
Step 3: 2-Oxo-3-hydroxy-4-phosphobutanoate <=> O-Phospho-4-hydroxy-L-threonine. O-Phospho-4-hydroxy-L-threonine + 2-Oxoglutarate <=> 2-Oxo-3-hydroxy-4-phosphobutanoate + L-Glutamate (R05085, EC 2.6.1.52). Catalysed by phosphoserine aminotransferase: serC (LGT42_008180).
Step 4: O-Phospho-4-hydroxy-L-threonine => 2-Amino-3-oxo-4-phosphonooxybutyrate. O-Phospho-4-hydroxy-L-threonine + NAD+ <=> 2-Amino-3-oxo-4-phosphonooxybutyrate + NADH + H+ (R05681, EC 1.1.1.262). Catalysed by 4-hydroxythreonine-4-phosphate dehydrogenase: pdxA (LGT42_007340).
Step 5: 2-Amino-3-oxo-4-phosphonooxybutyrate => 3-Amino-2-oxopropyl phosphate. 2-Amino-3-oxo-4-phosphonooxybutyrate <=> 3-Amino-2-oxopropyl phosphate + CO2 (R07406, EC 1.1.1.262). Catalysed by 4-hydroxythreonine-4-phosphate dehydrogenase: pdxA.
Step 6: 3-Amino-2-oxopropyl phosphate => Pyridoxine phosphate. 3-Amino-2-oxopropyl phosphate + 1-Deoxy-D-xylulose 5-phosphate <=> Pyridoxine phosphate + Orthophosphate + 2 H2O (R05838, EC 2.6.99.2). Catalysed by pyridoxine 5-phosphate synthase: pdxJ (LGT42_011575).
Step 7: Pyridoxine phosphate => Pyridoxal phosphate. Reaction R00278. No gene is listed for this step.

## Further reactions
  Cobyrinate => Cob(II)yrinate a,c diamide. Cobyrinate + 2 L-Glutamine + 2 ATP + 2 H2O <=> Cob(II)yrinate a,c diamide + 2 L-Glutamate + 2 ADP + 2 Orthophosphate (R05815, EC 6.3.5.11). Catalysed by cobyrinic acid a,c-diamide synthase: LGT42_007240.
  Hydrogenobyrinate => Hydrogenobyrinate a,c diamide. Hydrogenobyrinate + 2 L-Glutamine + 2 ATP + 2 H2O <=> Hydrogenobyrinate a,c diamide + 2 Orthophosphate + 2 L-Glutamate + 2 ADP (R05224, EC 6.3.5.9). Catalysed by cobyrinic acid a,c-diamide synthase: LGT42_007240.
  Hydrogenobyrinate a,c diamide => Cob(II)yrinate a,c diamide. Hydrogenobyrinate a,c diamide + Cobalt ion + ATP + H2O <=> Cob(II)yrinate a,c diamide + Orthophosphate + ADP + H+ (R05227, EC 6.6.1.2). Catalysed by cobaltochelatase CobN: LGT42_008655; cobaltochelatase CobS: LGT42_014880.
  Demethylmenaquinol => Menaquinol. Demethylmenaquinol + S-Adenosyl-L-methionine <=> Menaquinol + S-Adenosyl-L-homocysteine (R09736, EC 2.1.1.163). Catalysed by demethylmenaquinone methyltransferase / 2-methoxy-6-polyprenyl-1,4-benzoquinol methylase: ubiE.
  Coproporphyrin III => Fe-coproporphyrin III. Fe-coproporphyrin III + 2 H+ <=> Coproporphyrin III + Fe2+ (R11329, EC 4.99.1.9). Catalysed by protoporphyrin/coproporphyrin ferrochelatase: hemH.
  Glycine => Iminoglycine. Glycine + Oxygen <=> Iminoglycine + Hydrogen peroxide (R07463, EC 1.4.3.19). Catalysed by glycine oxidase: LGT42_008140.
  D-Glucose 1-phosphate => UDP-glucose. UTP + D-Glucose 1-phosphate <=> Diphosphate + UDP-glucose (R00289, EC 2.7.7.9). Catalysed by UTP--glucose-1-phosphate uridylyltransferase: galU (LGT42_011490), galU (LGT42_011520).
  UDP-glucose => UDP-glucuronate. UDP-glucose + H2O + 2 NAD+ <=> UDP-glucuronate + 2 NADH + 2 H+ (R00286, EC 1.1.1.22). Catalysed by UDPglucose 6-dehydrogenase: LGT42_012895.
  D-Glyceraldehyde 3-phosphate => (5-Formylfuran-3-yl)methyl phosphate. (5-Formylfuran-3-yl)methyl phosphate + Orthophosphate + 2 H2O <=> 2 D-Glyceraldehyde 3-phosphate (R10935, EC 4.2.3.153). Catalysed by (5-formylfuran-3-yl)methyl phosphate synthase: LGT42_001315.
  [5-(Aminomethyl)furan-3-yl]methyl diphosphate + gamma-Glutamyltyramine => (4-{4-[2-(gamma-L-Glutamylamino)ethyl]phenoxymethyl}furan-2-yl)methanamine. [5-(Aminomethyl)furan-3-yl]methyl diphosphate + gamma-Glutamyltyramine <=> (4-{4-[2-(gamma-L-Glutamylamino)ethyl]phenoxymethyl}furan-2-yl)methanamine + Diphosphate (R11040, EC 2.5.1.131). Catalysed by (4-(4-[2-(gamma-L-glutamylamino)ethyl]phenoxymethyl)furan-2-yl)methanamine synthase: LGT42_002825.
  8-Amino-7-(carboxyamino)nonanoate => Dethiobiotin. 8-Amino-7-(carboxyamino)nonanoate + ATP <=> Dethiobiotin + ADP + Orthophosphate (R12934, EC 6.3.3.3). Catalysed by dethiobiotin synthetase: bioD.
  Chorismate => 4-Amino-4-deoxychorismate. Chorismate + L-Glutamine <=> 4-Amino-4-deoxychorismate + L-Glutamate (R01716, EC 2.6.1.85). Catalysed by para-aminobenzoate synthetase component I: pabB (LGT42_002820).
  4-Amino-4-deoxychorismate => 4-Aminobenzoate. 4-Amino-4-deoxychorismate <=> 4-Aminobenzoate + Pyruvate (R05553, EC 4.1.3.38). Catalysed by 4-amino-4-deoxychorismate lyase: pabC (LGT42_008580).
  Phylloquinone => Phylloquinol. Phylloquinone + NADH + H+ <=> Phylloquinol + NAD+ (R03816, EC 1.6.5.2). Catalysed by NAD(P)H dehydrogenase (quinone): wrbA (LGT42_010910), wrbA (LGT42_012150).
  GTP => 7,8-Dihydroneopterin 3'-triphosphate. GTP + H2O <=> 7,8-Dihydroneopterin 3'-triphosphate + Formate (R00424, EC 3.5.4.16). Catalysed by GTP cyclohydrolase IB: folE2 (LGT42_012560).
  7,8-Dihydroneopterin 3'-triphosphate => 6-Pyruvoyltetrahydropterin. 7,8-Dihydroneopterin 3'-triphosphate <=> 6-Pyruvoyltetrahydropterin + Triphosphate (R04286, EC 4.2.3.12). Catalysed by 6-pyruvoyltetrahydropterin/6-carboxytetrahydropterin synthase: queD (LGT42_012555).
  4-Methyl-5-(2-phosphooxyethyl)thiazole + 4-Amino-5-hydroxymethyl-2-methylpyrimidine diphosphate => Thiamin monophosphate. 4-Amino-5-hydroxymethyl-2-methylpyrimidine diphosphate + 4-Methyl-5-(2-phosphooxyethyl)thiazole <=> Diphosphate + Thiamin monophosphate (R03223, EC 2.5.1.3). Catalysed by hydroxymethylpyrimidine kinase / phosphomethylpyrimidine kinase / thiamine-phosphate diphosphorylase: thiE.
  Menaquinone => Menaquinol. Menaquinone + H+ + NADH <=> Menaquinol + NAD+ (R02964, EC 1.6.5.2). Catalysed by NAD(P)H dehydrogenase (quinone): wrbA.
  NAD+ => NADP+. ATP + NAD+ <=> ADP + NADP+ (R00104, EC 2.7.1.23). Catalysed by NAD+ kinase: LGT42_006835.
  Dihydrofolate <=> Folate. Dihydrofolate + NAD+ <=> Folate + NADH + H+ (R02235, EC 1.5.1.3). Catalysed by dihydrofolate reductase: folA.
  Folate => Tetrahydrofolate. Tetrahydrofolate + 2 NAD+ <=> Folate + 2 NADH + 2 H+ (R00937, EC 1.5.1.3). Catalysed by dihydrofolate reductase: folA.
  Tetrahydrofolate <=> THF-L-glutamate. ATP + Tetrahydrofolate + L-Glutamate <=> ADP + Orthophosphate + THF-L-glutamate (R00942, EC 6.3.2.17). Catalysed by dihydrofolate synthase / folylpolyglutamate synthase: folC.
  Folate => Tetrahydrofolate. Tetrahydrofolate + 2 NADP+ <=> Folate + 2 NADPH + 2 H+ (R00940, EC 1.5.1.3). Catalysed by dihydrofolate reductase: folA.
  Dihydrofolate <=> Folate. Dihydrofolate + NADP+ <=> Folate + NADPH + H+ (R02236, EC 1.5.1.3). Catalysed by dihydrofolate reductase: folA.
  4-Amino-5-hydroxymethyl-2-methylpyrimidine => 4-Amino-2-methyl-5-(phosphooxymethyl)pyrimidine. ATP + 4-Amino-5-hydroxymethyl-2-methylpyrimidine <=> ADP + 4-Amino-2-methyl-5-(phosphooxymethyl)pyrimidine (R03471, EC 2.7.1.49). Catalysed by hydroxymethylpyrimidine kinase / phosphomethylpyrimidine kinase / thiamine-phosphate diphosphorylase: thiE.
  Enzyme N6-(dihydrolipoyl)lysine <=> Enzyme N6-(lipoyl)lysine. Enzyme N6-(dihydrolipoyl)lysine + NAD+ <=> Enzyme N6-(lipoyl)lysine + NADH + H+ (R07618, EC 1.8.1.4). Catalysed by dihydrolipoyl dehydrogenase: lpdA (LGT42_008250).
  L-Methionine => S-Adenosyl-L-methionine. Orthophosphate + Diphosphate + S-Adenosyl-L-methionine <=> ATP + L-Methionine + H2O (R00177, EC 2.5.1.6). Catalysed by S-adenosylmethionine synthetase: metK (LGT42_003230).
  Cob(I)alamin => Cobamide coenzyme. ATP + Cob(I)alamin <=> Triphosphate + Cobamide coenzyme (R01492, EC 2.5.1.17). Catalysed by cob(I)alamin adenosyltransferase: cobO.
  5,6,7,8-Tetrahydromethanopterin => Tetrahydrosarcinapterin. ATP + 5,6,7,8-Tetrahydromethanopterin + L-Glutamate <=> ADP + Orthophosphate + Tetrahydrosarcinapterin (R09594, EC 6.3.2.33). Catalysed by tetrahydromethanopterin:alpha-L-glutamate ligase: LGT42_002850.
  L-Cysteine => [Enzyme]-S-sulfanylcysteine. [Enzyme]-cysteine + L-Cysteine <=> [Enzyme]-S-sulfanylcysteine + L-Alanine (R07460, EC 2.8.1.7). Catalysed by cysteine desulfurase: LGT42_010625.
  Reduced FMN => Dimethylbenzimidazole. Reduced FMN + Oxygen <=> Dimethylbenzimidazole + D-Erythrose 4-phosphate + H2O (R09083, EC 1.13.11.79). Catalysed by 5,6-dimethylbenzimidazole synthase: bluB (LGT42_007235).
  7,8-Dihydromethanopterin => 5,6,7,8-Tetrahydromethanopterin. 5,6,7,8-Tetrahydromethanopterin + Acceptor <=> 7,8-Dihydromethanopterin + Reduced acceptor (R10802, EC 1.5.99.15). Catalysed by dihydromethanopterin reductase (acceptor): LGT42_001330.
  7,8-Dihydrobiopterin => Tetrahydrobiopterin. Tetrahydrobiopterin + NADP+ <=> 7,8-Dihydrobiopterin + NADPH + H+ (R11765, EC 1.5.1.3). Catalysed by dihydrofolate reductase: folA.
  THF-polyglutamate <=> THF-polyglutamate. ATP + THF-polyglutamate(n) + L-Glutamate <=> ADP + Orthophosphate + THF-polyglutamate(n+1) (R04241, EC 6.3.2.17). Catalysed by dihydrofolate synthase / folylpolyglutamate synthase: folC.

## Modules complete in this genome
  Adenine ribonucleotide biosynthesis, IMP => ADP,ATP (M00049)
  Pyrimidine ribonucleotide biosynthesis, UMP => UDP/UTP,CDP/CTP (M00052)
  C1-unit interconversion, prokaryotes (M00140)
  NAD biosynthesis, aspartate => quinolinate => NAD (M00115)
  Glutathione biosynthesis, glutamate => glutathione (M00118)
  Coenzyme A biosynthesis, pantothenate => CoA (M00120)
  Heme biosynthesis, plants and bacteria, glutamate => heme (M00121)
  Cobalamin biosynthesis, cobyrinate a,c-diamide => cobalamin (M00122)
  Biotin biosynthesis, pimeloyl-ACP/CoA => biotin (M00123)
  Pimeloyl-ACP biosynthesis, BioC-BioH pathway, malonyl-ACP => pimeloyl-ACP (M00572)
  Siroheme biosynthesis, glutamyl-tRNA => siroheme (M00846)
  Lipoic acid biosynthesis, plants and bacteria, octanoyl-ACP => dihydrolipoyl-E2/H (M00881)
  Molybdenum cofactor biosynthesis, GTP => molybdenum cofactor (M00880)
